One subsystem of SRR9275158.asm1 (Gibbons-Lab/2021_microbiome_course_data), a genome-scale metabolic model of an organism or community that the file does not name: 22 reactions and 18 genes.
The model file names no subsystems; reactions are grouped by the subsystem or pathway that their identifiers have in BiGG, VMH, KEGG or MetaCyc, so a group may be only a fragment of its pathway.

- (S)-3-Hydroxyisobutyryl-CoA + H2O → 3-Hydroxy-2-methylpropanoate + CoA + H+ in the cytosol. 3-hydroxyisobutyryl-CoA hydrolase (EC 3.1.2.4), no gene assigned.
- H+ + 2 Pyruvate → (S)-2-Acetolactate + CO2 in the cytosol. Acetolactate synthase (EC 2.2.1.6), encoded by k141_129_47 or k141_176_59 or k141_51_6 or (k141_176_59 and k141_51_6).
- (R)-2,3-Dihydroxy-3-methylbutanoate + NADP+ ⇌ (S)-2-Acetolactate + H+ + NADPH in the cytosol. Ketol-acid reductoisomerase (2,3-dihydroxy-3-methylbutanoate) (EC 1.1.1.383, 1.1.1.86), encoded by k141_51_3.
- 2 Isobutyryl-CoA + O2 → 2 2-Methylprop-2-enoyl-CoA + 2 H2O in the cytosol. Acyl CoA dehydrogenase  isobutyryl CoA (EC 1.3.99.2), no gene assigned.
- (R)-2,3-Dihydroxy-3-methylbutanoate → 3-Methyl-2-oxobutanoate + H2O in the cytosol. Dihydroxy-acid dehydratase (2,3-dihydroxy-3-methylbutanoate) (EC 4.2.1.9), encoded by k141_51_7.
- 3-Methyl-2-oxobutanoate + Acetyl-CoA + H2O → 3-Carboxy-3-hydroxy-4-methylpentanoate + CoA + H+ in the cytosol. 2-isopropylmalate synthase (EC 2.3.3.13), encoded by k141_147_1 or k141_147_4.
- 2-Isopropylmaleate + H2O ⇌ 3-Carboxy-3-hydroxy-4-methylpentanoate in the cytosol. 2-isopropylmalate hydratase (EC 4.2.1.33), encoded by k141_147_2 or k141_147_3 or (k141_147_2 and k141_147_3).
- 2-Oxoglutarate + L-Valine ⇌ 3-Methyl-2-oxobutanoate + L-Glutamate in the cytosol. Valine transaminase (EC 2.6.1.42, 2.6.1.6), encoded by k141_137_77 or k141_9_2.
- 2-Oxoglutarate + L-Isoleucine ⇌ (S)-3-Methyl-2-oxopentanoate + L-Glutamate in the cytosol. Isoleucine transaminase (EC 2.6.1.42), encoded by k141_137_77.
- 2-Oxoglutarate + L-Leucine ⇌ 4-Methyl-2-oxopentanoate + L-Glutamate in the cytosol. Leucine transaminase (EC 2.6.1.42, 2.6.1.6, 2.6.1.67), encoded by k141_137_77.
- 2 methylbutyraldehyde + NADH ⇌ H+ + Isobutanol + NAD+ in the cytosol. IBHH, encoded by k141_18_2.
- 3-Carboxy-2-hydroxy-4-methylpentanoate + NAD+ → 3-Carboxy-4-methyl-2-oxopentanoate + H+ + NADH in the cytosol. 3-isopropylmalate dehydrogenase (EC 1.1.1.85), encoded by k141_147_5 or k141_68_60.
- 3-Carboxy-4-methyl-2-oxopentanoate + H+ → 4-Methyl-2-oxopentanoate + CO2 in the cytosol. 2-Oxo-4-methyl-3-carboxypentanoate decarboxylation (EC 1.1.1.85), encoded by k141_147_5 or k141_68_60 (can also be spontaneous).
- 3-Carboxy-2-hydroxy-4-methylpentanoate ⇌ 2-Isopropylmaleate + H2O in the cytosol. 3-isopropylmalate dehydratase (EC 4.2.1.33), encoded by k141_147_2 or k141_147_3 or (k141_147_2 and k141_147_3).
- 3-Methylbutanoic acid + ATP + CoA → AMP + Isovaleryl-CoA + Diphosphate in the cytosol. Isovaleryl CoA synthetase, encoded by k141_98_47.
- FAD + 2-methylbutanoyl-CoA → Trans-2-Methylbut-2-enoyl-CoA + FADH2 + 4 H+ in the cytosol. MB2CFO, encoded by k141_88_101.
- 2-Methyl-3-oxopropanoate + CoA + NAD+ → CO2 + NADH + Propanoyl-CoA in the cytosol. Methylmalonate semialdehyde dehydrogenase (EC 1.2.1.27), encoded by k141_144_57.
- L-Threonine → 2-Oxobutanoate + Ammonium in the cytosol. L-threonine deaminase (EC 4.3.1.19), encoded by k141_126_91 or k141_129_47 or k141_51_6.
- 2-Oxobutanoate + H+ + Pyruvate → (S)-2-Aceto-2-hydroxybutanoate + CO2 in the cytosol. 2-aceto-2-hydroxybutanoate synthase (EC 2.2.1.6), encoded by k141_176_59 or k141_51_6 or (k141_176_59 and k141_51_6).
- (S)-2-Aceto-2-hydroxybutanoate + H+ + NADPH ⇌ (R)-2,3-Dihydroxy-3-methylpentanoate + NADP+ in the cytosol. Ketol-acid reductoisomerase (2-Acetolactate) (EC 1.1.1.86), encoded by k141_51_3.
- (R)-2,3-Dihydroxy-3-methylpentanoate → (S)-3-Methyl-2-oxopentanoate + H2O in the cytosol. Dihydroxy-acid dehydratase (2,3-dihydroxy-3-methylpentanoate) (EC 4.2.1.9), encoded by k141_51_7.
- 2-Oxobutanoate + Hydroxy ethyl Thiamin diphosphate → (S)-2-Aceto-2-hydroxybutanoate + Thiamine diphosphate in the cytosol. Isoleucine biosynthesi step i, encoded by k141_51_6.

Subsystem: Valine, leucine, and isoleucine metabolism